One subsystem of blankName (QuantitativeBiology/ai-hackathon-humangem), a genome-scale metabolic model of Homo sapiens: 131 reactions and 130 genes.

1. Palmitoyl-CoA:L-serine C-palmitoyltransferase (decarboxylating), EC 2.3.1.50
   H+ + palmitoyl-CoA + serine => 3-dehydrosphinganine + CO2 + CoA  (cytosol)
   Genes: SPTLC1 and SPTLC2 and SPTLC3
   Evidence: PMID 17023427, 9363775, 17331073, 11242114, 10722674, 12704216, 1317856
   Rhea 14761; KEGG R01281; MetaNetX MNXR104347

2. Sphinganine:NADP+ 3-oxidoreductase, EC 1.1.1.102
   3-dehydrosphinganine + H+ + NADPH => NADP+ + sphinganine  (cytosol)
   Genes: KDSR
   Evidence: PMID 15328338, 1317856
   Rhea 22642, 22640; KEGG R02978; MetaNetX MNXR94866

3. ATP:sphinganine 1-phosphotransferase, EC 2.7.1.91
   ATP + sphinganine => ADP + H+ + sphinganine-1-phosphate  (cytosol)
   Genes: SPHK2 or DBP or SPHK1
   Evidence: PMID 10947957, 10751414, 10802064, 11410609, 2061324
   Rhea 15465; KEGG R02976; MetaNetX MNXR104439

4. 3-sn-phosphatidate phosphohydrolase, EC 3.1.3.4
   H2O + sphinganine-1-phosphate => Pi + sphinganine  (cytosol)
   Genes: PLPP1 or LPIN2 or LPIN3 or LPIN1 or PLPP2 or PLPP3
   Evidence: PMID 12411432, 12815058, 7575445
   Rhea 27514; KEGG R06520; MetaNetX MNXR104280

5. MAR00750, EC 2.3.1.24
   sphinganine + acyl-CoA pool => CoA + dihydroceramide pool + H+  (cytosol)
   Genes: CERS4 or CERS5 or CERS2 or CERS3 or CERS6 or CERS1
   Evidence: PMID 16793762, 16100120, 18165233, 1317856, 9655376

6. dihydroceramide,ferrocytochrome b5:oxygen oxidoreductase (C4-hydroxylating), EC 1.14.-.-
   dihydroceramide pool + H+ + NADPH + O2 => H2O + NADP+ + phytoceramide pool  (cytosol)
   Genes: DEGS1 or DEGS2
   Evidence: PMID 15063729
   Rhea 46364; KEGG R06526; MetaNetX MNXR124362

7. Phytoceramide amidohydrolase, EC 3.5.1.23
   H2O + phytoceramide pool => phytosphingosine + fatty acid pool  (cytosol)
   Genes: ACER3 or ASAH1 or ACER1 or ACER2 or ASAH2
   Evidence: PMID 11356846
   KEGG R06528; MetaNetX MNXR110324

8. Sphingosine Kinase 1
   ATP + phytosphingosine => ADP + H+ + Phytosphingosine-1-Phosphate  (cytosol)
   Genes: SPHK1

9. Sphingosine-1-Phosphate Lyase 1 (Phytosphingosine-1-Phosphate, Cytosol)
   Phytosphingosine-1-Phosphate => ethanolamine-phosphate + 2-Hydroxyhexadecanal  (cytosol)

10. Sphinganine-1-phosphate pamlmitaldehyde-lyase, EC 4.1.2.27
   ethanolamine-phosphate + hexadecanal => sphinganine-1-phosphate  (cytosol)
   Genes: SGPL1
   Evidence: PMID 8558101, 11018465, 2061324, 5432798
   Rhea 18593; KEGG R02464; MetaNetX MNXR104365

11. N-acylsphingosine amidohydrolase, EC 3.5.1.23
   dihydroceramide pool + H2O <=> sphinganine + fatty acid pool  (cytosol)
   Genes: ACER3 or ASAH1 or ACER1 or ACER2 or ASAH2
   Evidence: PMID 12133002, 4475632, 5810070
   KEGG R06518

12. MAR00754, EC 1.14.-.-
   dihydroceramide pool + H+ + NADPH + O2 => ceramide pool + 2 H2O + NADP+  (cytosol)
   Genes: DEGS1 or DEGS2
   Evidence: PMID 11937514, 9188692, 16137923, 9312549, 9677340, 8449895, 10880336, 10722759, 11937514, 8449895, 11937514, 10722759, 11937514, 8449895, 10880336, 10722759, 10880336
   MetaNetX MNXR103716

13. ceramide:phosphatidylcholine cholinephosphotransferase, EC 2.7.8.27
   ceramide pool + PC-LD pool => 1,2-diacylglycerol-LD-PC pool + SM pool  (cytosol)
   Genes: SGMS2 or SGMS1
   Evidence: PMID 17449912, 14685263, 19233134, 4339164, 4817756, 17982138
   Rhea 18765; KEGG R08969; MetaNetX MNXR124952

14. Sphingomyelin cholinephosphohydrolase, EC 3.1.4.12
   H2O + SM pool => ceramide pool + H+ + phosphocholine  (cytosol)
   Genes: SMPD3 or SMPD2 or SMPD4 or SMPD1 or ENPP7
   Evidence: PMID 10823942, 12885774, 37279
   Rhea 19253; KEGG R02541; MetaNetX MNXR124176

15. acyl-CoA:sphingosine N-acyltransferase, EC 2.3.1.24
   ceramide pool + CoA + H+ => sphingosine + acyl-CoA pool  (cytosol)
   Genes: CERS4 or CERS5 or CERS2 or CERS3 or CERS6 or CERS1
   Evidence: PMID 17713573, 1317856, 9655376
   Rhea 23768; KEGG R01496

16. ATP:sphingosine 1-phosphotransferase, EC 2.7.1.91
   ATP + sphingosine => ADP + H+ + sphingosine-1-phosphate  (cytosol)
   Genes: SPHK2 or DBP or SPHK1
   Evidence: PMID 10947957, 10751414, 10802064, 11410609, 2061324
   Rhea 35847; KEGG R01926; MetaNetX MNXR104485, MNXR107234

17. 3-sn-phosphatidate phosphohydrolase, EC 3.1.3.4
   H2O + sphingosine-1-phosphate => Pi + sphingosine  (cytosol)
   Genes: PLPP1 or LPIN2 or LPIN3 or LPIN1 or PLPP2 or PLPP3
   Evidence: PMID 9705349
   Rhea 27518; KEGG R06521; MetaNetX MNXR124367

18. sphingosine-1-phosphate palmitaldehyde-lyase (phosphoethanolamine-forming), EC 4.1.2.27
   sphingosine-1-phosphate => ethanolamine-phosphate + hexadecenal  (cytosol)
   Genes: SGPL1
   Evidence: PMID 18558101, 11018465, 2061324, 5432798
   KEGG R06516; MetaNetX MNXR104367, MNXR110314

19. hexadecanal:NADP+ delta2-oxidoreductase, EC 1.3.1.27
   H+ + hexadecenal + NADPH => hexadecanal + NADP+  (cytosol)
   Rhea 12444; KEGG R02463; MetaNetX MNXR105474, MNXR107525

20. ATP:ceramide 1-phosphotransferase, EC 2.7.1.138
   ATP + ceramide pool => ADP + ceramide-1P pool + H+  (cytosol)
   Genes: CERK
   Evidence: PMID 11956206
   Rhea 17929; KEGG R01495; MetaNetX MNXR124175

21. 3-sn-phosphatidate phosphohydrolase, EC 3.1.3.4
   ceramide-1P pool + H2O => ceramide pool + Pi  (cytosol)
   Genes: PLPP1 or LPIN2 or PLPPR2 or PLPPR4 or PLPPR3 or LPIN3 or LPIN1 or PLPP2 or PLPP5 or PLPP3 or PLPP4
   Evidence: PMID 8403799
   KEGG R06522

22. UDP-glucose:N-acylsphingosine D-glucosyltransferase, EC 2.4.1.80
   ceramide pool + UDP-glucose => glucosylceramide pool + H+ + UDP  (cytosol)
   Genes: UGCG
   Evidence: PMID 10856719
   Rhea 12088; KEGG R01497

23. D-Glucosyl-N-acylsphingosine glucohydrolase, EC 3.2.1.45
   glucosylceramide pool + H2O => ceramide pool + glucose  (cytosol)
   Genes: GBA2 or GBA1 or GBA3
   Evidence: PMID 12133002, 4475632, 5810070
   Rhea 13269; KEGG R01498; MetaNetX MNXR124211

24. Ceramide Diffusion
   ceramide pool [extracellular] <=> ceramide pool [cytosol]

25. MAR08245
   H2O + SM pool => sphingosylphosphorylcholine + fatty acid pool  (cytosol)
   MetaNetX MNXR104486

26. MAR08246, EC 3.1.4.12
   H2O + sphingosylphosphorylcholine => H+ + phosphocholine + sphingosine  (cytosol)
   Genes: SMPD3 or SMPD2 or SMPD4 or SMPD1 or ENPP7
   MetaNetX MNXR104451

27. MAR08219
   dihydroceramide pool + NADP+ => ceramide pool + H+ + NADPH  (cytosol)
   Genes: DEGS1 or DEGS2
   MetaNetX MNXR97396

28. MAR08220
   dihydroceramide pool + FAD => ceramide pool + FADH2  (cytosol)
   Genes: DEGS1 or DEGS2
   MetaNetX MNXR97397

29. MAR03238
   dihydroceramide pool + H+ + NADH + O2 => ceramide pool + 2 H2O + NAD+  (cytosol)
   Evidence: PMID 10722759, 10880336, 11937514, 8449895
   MetaNetX MNXR103716

30. Sphingolipid C-4 Hydroxylase (Des2)
   dihydroceramide pool + H+ + NADPH + O2 => H2O + NADP+ + Phytoceramide  (cytosol)
   Genes: DEGS2

31. MAR00763, EC 2.7.8.3
   CDP-choline + ceramide pool <=> CMP + H+ + SM pool  (endoplasmic reticulum)
   Evidence: PMID 10856719, 13610834

32. 3-sn-phosphatidate phosphohydrolase, EC 3.1.3.4
   H2O + sphingosine-1-phosphate => Pi + sphingosine  (extracellular)
   Genes: PLPP1 or PLPP2 or PLPP3
   Evidence: PMID 9705349
   Rhea 27518; KEGG R06521; MetaNetX MNXR124944

33. UDP-alpha-D-galactose:beta-D-glucosyl-(1<->1)-ceramide 4-beta-D-galactosyltransferase, EC 2.4.1.-
   glucosylceramide pool + UDP-galactose => H+ + LacCer pool + UDP  (Golgi apparatus)
   Genes: B3GNT3
   Rhea 31495; KEGG R03354; MetaNetX MNXR96197

34. MAR08148, EC 2.4.1.228
   LacCer pool + UDP-galactose => globotriaosylceramide + H+ + UDP  (Golgi apparatus)
   Genes: A4GALT
   KEGG R05960; MetaNetX MNXR95128

35. MAR08149, EC 2.4.1.79
   globotriaosylceramide + UDP-N-acetyl-D-galactosamine => globoside + H+ + UDP  (Golgi apparatus)
   Genes: B3GALNT1
   KEGG R05962; MetaNetX MNXR96155

36. MAR08150, EC 2.4.1.-
   globoside + UDP-galactose => galactosylgloboside + H+ + UDP  (Golgi apparatus)
   Genes: B3GALT5
   Rhea 41997, 41996; MetaNetX MNXR96165

37. MAR08151, EC 2.4.1.-
   galactosylgloboside + UDP-N-acetylglucosamine => glcnac-gal-globoside + H+ + UDP  (Golgi apparatus)
   Genes: B3GNT3
   MetaNetX MNXR96188

38. MAR08152, EC 2.4.1.-
   glcnac-gal-globoside + UDP-galactose => gal-glcnac-gal-globoside + H+ + UDP  (Golgi apparatus)
   Genes: B3GNT3
   MetaNetX MNXR96190

39. MAR08155, EC 2.4.99.4
   CMP-N-acetylneuraminate + galactosylgloboside => CMP + H+ + sialyl-galactosylgloboside  (Golgi apparatus)
   Genes: ST3GAL1 or ST3GAL4 or ST3GAL2
   MetaNetX MNXR104389

40. MAR08156, EC 2.4.99.-
   CMP-N-acetylneuraminate + sialyl-galactosylgloboside => CMP + H+ + sialyl(1,3)-sialyl(2,6)-galactosylgloboside  (Golgi apparatus)
   Genes: ST6GALNAC2
   MetaNetX MNXR104555

41. MAR08159, EC 2.4.99.-
   CMP-N-acetylneuraminate + sialyl-galactosylgloboside => CMP + H+ + sialyl(2,3)-sialyl(2,6)-galactosylgloboside  (Golgi apparatus)
   Genes: ST6GALNAC2
   MetaNetX MNXR104557

42. MAR08162, EC 2.4.99.8
   CMP-N-acetylneuraminate + sialyl-galactosylgloboside => CMP + disialylgalactosylgloboside + H+  (Golgi apparatus)
   Genes: ST8SIA1
   MetaNetX MNXR104576

43. MAR08221, EC 2.4.1.69
   galactosylgloboside + GDP-L-fucose => fucosyl-galactosylgloboside + GDP + H+  (Golgi apparatus)
   Genes: FUT1 or FUT2
   MetaNetX MNXR99723

44. MAR08194, EC 2.4.1.-
   globoside + N-acetylgalactosamine => beta-GalNAc-globoside + H2O  (Golgi apparatus)
   Genes: B3GNT3
   MetaNetX MNXR96192

45. MAR08198, EC 2.4.1.88
   globoside + UDP-N-acetyl-D-galactosamine => alpha-GalNAc-globoside + H+ + UDP  (Golgi apparatus)
   Genes: GBGT1
   MetaNetX MNXR100058

46. MAR08249, EC 2.4.1.-
   globotriaosylceramide + UDP-galactose => galthcrm heparan sulfate + H+ + UDP  (Golgi apparatus)
   Genes: B3GNT3
   MetaNetX MNXR96185

47. MAR08250, EC 2.4.1.-
   galthcrm heparan sulfate + UDP-galactose => galgalthcrm heparan sulfate + H+ + UDP  (Golgi apparatus)
   Genes: B3GNT3
   MetaNetX MNXR96186

48. MAR08251, EC 2.4.1.-
   galgalthcrm heparan sulfate + UDP-galactose => galgalgalthcrm heparan sulfate + H+ + UDP  (Golgi apparatus)
   Genes: B3GNT3
   MetaNetX MNXR96187

49. MAR08165, EC 2.4.1.92
   LacCer pool + UDP-N-acetyl-D-galactosamine => GA2 + H+ + UDP  (Golgi apparatus)
   Genes: B4GALNT1
   KEGG R05938; MetaNetX MNXR99980

50. MAR08166, EC 2.4.1.62
   GA2 + UDP-galactose => GA1 + H+ + UDP  (Golgi apparatus)
   Genes: B3GALT4
   KEGG R05956; MetaNetX MNXR96157

51. MAR08167, EC 2.4.99.4
   CMP-N-acetylneuraminate + GA1 => CMP + GM1b + H+  (Golgi apparatus)
   Genes: ST3GAL1 or ST3GAL4 or ST3GAL2
   KEGG R05957; MetaNetX MNXR104543

52. MAR08168, EC 2.4.99.-, 2.4.99.7
   CMP-N-acetylneuraminate + GM1b => CMP + GD1alpha + H+  (Golgi apparatus)
   Genes: ST6GALNAC5 or ST6GALNAC4 or ST6GALNAC6 or ST6GALNAC3
   MetaNetX MNXR104571

53. MAR08169, EC 2.4.99.-
   CMP-N-acetylneuraminate + GD1alpha => CMP + GT1aalpha + H+  (Golgi apparatus)
   Genes: ST6GALNAC2
   MetaNetX MNXR104563

54. MAR08170, EC 2.4.99.-
   CMP-N-acetylneuraminate + GT1aalpha => CMP + GQ1balpha + H+  (Golgi apparatus)
   Genes: ST6GALNAC2
   MetaNetX MNXR104565

55. MAR08171, EC 2.4.99.-
   CMP-N-acetylneuraminate + GM1b => CMP + GD1c + H+  (Golgi apparatus)
   Genes: ST8SIA5
   Evidence: PMID 9199191
   KEGG R05958; MetaNetX MNXR104586

56. MAR08172, EC 2.4.99.-
   CMP-N-acetylneuraminate + GA2 => CMP + GM2alpha + H+  (Golgi apparatus)
   Genes: ST6GALNAC2
   MetaNetX MNXR104559

57. MAR08173, EC 2.4.1.-
   GM2alpha + UDP-galactose => GM1alpha + H+ + UDP  (Golgi apparatus)
   Genes: B3GNT3
   MetaNetX MNXR96193

58. MAR08174, EC 2.4.99.-
   CMP-N-acetylneuraminate + GM1alpha => CMP + GD1beta + H+  (Golgi apparatus)
   Genes: ST6GALNAC2
   MetaNetX MNXR104561

59. MAR08184, EC 2.4.99.9
   CMP-N-acetylneuraminate + LacCer pool => CMP + GM3 + H+  (Golgi apparatus)
   Genes: ST3GAL5
   KEGG R05937; MetaNetX MNXR104391

60. MAR08179
   CMP-N-acetylneuraminate + GM3 => CMP + GD3 + H+  (Golgi apparatus)
   Genes: ST8SIA1
   KEGG R05940; MetaNetX MNXR104578

61. MAR08180, EC 2.4.99.-
   CMP-N-acetylneuraminate + GD3 => CMP + GT3 + H+  (Golgi apparatus)
   Genes: ST8SIA5
   Evidence: PMID 9199191
   KEGG R05947; MetaNetX MNXR104580

62. MAR08192, EC 2.4.1.92
   GT3 + UDP-N-acetyl-D-galactosamine => GT2 + H+ + UDP  (Golgi apparatus)
   Genes: B4GALNT1
   KEGG R05952; MetaNetX MNXR99995

63. MAR08187, EC 2.4.1.62
   GT2 + UDP-galactose => GT1c + H+ + UDP  (Golgi apparatus)
   Genes: B3GALT4
   KEGG R05953; MetaNetX MNXR96163

64. MAR08176, EC 2.4.99.-
   CMP-N-acetylneuraminate + GT1c => CMP + GQ1c + H+  (Golgi apparatus)
   Genes: ST6GALNAC2
   KEGG R05954; MetaNetX MNXR104567

65. MAR08177, EC 2.4.99.-
   CMP-N-acetylneuraminate + GQ1c => CMP + GP1c + H+  (Golgi apparatus)
   Genes: ST8SIA5
   Evidence: PMID 1606358
   MetaNetX MNXR104569

66. MAR08183, EC 2.4.99.-
   CMP-N-acetylneuraminate + GQ1c => CMP + GP1calpha + H+  (Golgi apparatus)
   Genes: ST8SIA5
   MetaNetX MNXR104588

67. MAR08228
   acetyl-CoA + GT3 => 9-O-acetylated-GT3 + CoA  (Golgi apparatus)
   Genes: SLC33A1
   MetaNetX MNXR99623

68. MAR08191, EC 2.4.1.92
   GD3 + UDP-N-acetyl-D-galactosamine => GD2 + H+ + UDP  (Golgi apparatus)
   Genes: B4GALNT1
   KEGG R05946; MetaNetX MNXR99985

69. MAR08186, EC 2.4.1.62
   GD2 + UDP-galactose => GD1b + H+ + UDP  (Golgi apparatus)
   Genes: B3GALT4
   KEGG R05948; MetaNetX MNXR96161

70. MAR08189, EC 2.4.99.4
   CMP-N-acetylneuraminate + GD1b => CMP + GT1b + H+  (Golgi apparatus)
   Genes: ST3GAL1 or ST3GAL4 or ST3GAL2
   KEGG R05949; MetaNetX MNXR104547

71. MAR08178, EC 2.4.99.-
   CMP-N-acetylneuraminate + GT1b => CMP + GQ1balpha + H+  (Golgi apparatus)
   Genes: ST6GALNAC6
   KEGG R05951; MetaNetX MNXR104574

72. MAR08181, EC 2.4.99.-
   CMP-N-acetylneuraminate + GT1b => CMP + GQ1b + H+  (Golgi apparatus)
   Genes: ST8SIA5
   Evidence: PMID 9199191
   KEGG R05950; MetaNetX MNXR104582

73. MAR08226
   acetyl-CoA + GD3 => 9-O-acetylated-GD3 + CoA  (Golgi apparatus)
   Genes: SLC33A1
   MetaNetX MNXR100038

74. MAR08190, EC 2.4.1.92
   GM3 + UDP-N-acetyl-D-galactosamine => GM2 + H+ + UDP  (Golgi apparatus)
   Genes: B4GALNT1
   KEGG R05939; MetaNetX MNXR99982

75. MAR08185, EC 2.4.1.62
   GM2 + UDP-galactose => GM1 + H+ + UDP  (Golgi apparatus)
   Genes: B3GALT4
   KEGG R05941; MetaNetX MNXR96159

76. MAR08188, EC 2.4.99.4
   CMP-N-acetylneuraminate + GM1 => CMP + GD1a + H+  (Golgi apparatus)
   Genes: ST3GAL1 or ST3GAL4 or ST3GAL2
   KEGG R05942; MetaNetX MNXR104545

77. MAR08175, EC 2.4.99.-
   CMP-N-acetylneuraminate + GD1a => CMP + GT1aalpha + H+  (Golgi apparatus)
   Genes: ST6GALNAC6
   KEGG R05945; MetaNetX MNXR104573

78. MAR08182, EC 2.4.99.-
   CMP-N-acetylneuraminate + GD1a => CMP + GT1a + H+  (Golgi apparatus)
   Genes: ST8SIA5
   Evidence: PMID 9199191
   KEGG R05943; MetaNetX MNXR104584

79. MAR08197
   beta-GalNAc-globoside + H+ + UDP => globoside + UDP-N-acetyl-D-galactosamine  (lysosome)
   MetaNetX MNXR101901

80. MAR08201, EC 3.2.1.49
   alpha-GalNAc-globoside + H+ + UDP => globoside + UDP-N-acetyl-D-galactosamine  (lysosome)
   Genes: NAGA
   MetaNetX MNXR100055

81. beta-D-Galactosyl-1,4-beta-D-glucosylceramide galactohydrolase, EC 3.2.1.23
   H2O + LacCer pool => galactose + glucosylceramide pool  (lysosome)
   Genes: LCT and GLB1L and GLB1 and TMPPE
   KEGG R03355; MetaNetX MNXR124161

82. MAR08206, EC 2.8.2.11
   D-galactosyl-N-acylsphingosine + PAPS => H+ + PAP + sulfatide galactocerebroside  (Golgi apparatus)
   Genes: GAL3ST1
   MetaNetX MNXR99929

83. MAR08209
   H2O + sulfatide galactocerebroside => D-galactosyl-N-acylsphingosine + H+ + sulfate  (lysosome)
   Genes: ARSA
   MetaNetX MNXR95959

84. D-galactosyl-N-acylsphingosine galactohydrolase, EC 3.2.1.46
   D-galactosyl-N-acylsphingosine + H2O => ceramide pool + galactose  (lysosome)
   Genes: GALC
   Rhea 14297; KEGG R03617; MetaNetX MNXR99966

85. N-Acylsphingosine amidohydrolase
   ceramide pool + H2O => sphingosine + fatty acid pool  (lysosome)
   Genes: ASAH1
   KEGG R01494; MetaNetX MNXR96040

86. 3'-Phosphoadenylylsulfate:digalactosylceramide 3'-sulfotransferase, EC 2.8.2.11
   digalactosylceramide + PAPS => digalactosylceramidesulfate + H+ + PAP  (Golgi apparatus)
   Genes: GAL3ST1
   KEGG R05105; MetaNetX MNXR99929

87. Digalactosylceramide galactohydrolase, EC 3.2.1.22
   digalactosylceramide + H2O => D-galactosyl-N-acylsphingosine + galactose  (lysosome)
   Genes: GLA
   KEGG R04019; MetaNetX MNXR100150

88. MAR08224
   acetyl-CoA + GD3 => 9-O-acetylated-GD3 + CoA  (cytosol)
   Genes: SLC33A1
   MetaNetX MNXR100038

89. MAR08227
   acetyl-CoA + GT3 => 9-O-acetylated-GT3 + CoA  (cytosol)
   Genes: SLC33A1
   MetaNetX MNXR100040

90. 3-sn-phosphatidate phosphohydrolase, EC 3.1.3.-
   H2O + sphinganine-1-phosphate => Pi + sphinganine  (endoplasmic reticulum)
   Genes: SGPP1
   Rhea 27514; KEGG R06520; MetaNetX MNXR104280

91. 3-sn-phosphatidate phosphohydrolase, EC 3.1.3.-
   H2O + sphingosine-1-phosphate => Pi + sphingosine  (endoplasmic reticulum)
   Genes: SGPP1
   Rhea 27518; KEGG R06521; MetaNetX MNXR104282

92. Sphinganine-1-phosphate pamlmitaldehyde-lyase, EC 4.1.2.27
   sphinganine-1-phosphate => ethanolamine-phosphate + hexadecanal  (endoplasmic reticulum)
   Genes: SGPL1
   Rhea 18593; KEGG R02464; MetaNetX MNXR104365

93. MAR08238, EC 4.1.2.27
   H2O + sphingosine-1-phosphate => ethanolamine-phosphate + H+ + palmitate  (endoplasmic reticulum)
   Genes: SGPL1
   MetaNetX MNXR104366

94. UDP-glucose:N-acylsphingosine D-glucosyltransferase, EC 2.4.1.80
   ceramide pool + UDP-glucose => glucosylceramide pool + H+ + UDP  (endoplasmic reticulum)
   Genes: UGCG
   Rhea 12088; KEGG R01497; MetaNetX MNXR105082

95. UDP-alpha-D-galactose:beta-D-glucosyl-(1<->1)-ceramide 4-beta-D-galactosyltransferase, EC 2.4.1.-
   glucosylceramide pool + UDP-galactose => H+ + LacCer pool + UDP  (endoplasmic reticulum)
   Genes: GLT8D1 or B4GALT7 or PIGV or PIGB or POMGNT1 or B4GALT1 or UGGT2 or GALNT7 or B4GALT2 or A4GNT or B4GALT6 or PIGZ or GLT8D2 or B4GALT4 or GCNT7 or STT3A or UGGT1 or B4GALNT3 or PIGM or OGT or GBGT1 or B3GNT7 or B4GALT5 or B4GALT3 or B3GALT2 or B3GALNT2 or STT3B or B4GALNT2 or MGAT5B or B3GNT2 or B3GALT1 or FUT9 or POFUT3 or QTGAL or B3GNT4 or B3GNT5 or B3GNT8 or B3GNT3 or FUT7 or B4GALNT4 or B3GALT5 or B3GLCT or FUT4 or POFUT4 or B3GNT6 or GLT6D1 or B3GNT9 or ALG1L2
   Evidence: PMID 10856719
   Rhea 31495; KEGG R03354

96. Beta-1, 4 N-Acetylgalactosaminyltransferase, EC 2.4.1.92
   UDP-N-acetyl-D-galactosamine + Galactosyl Glucosyl Ceramide => GA2 + H+ + UDP  (Golgi apparatus)
   Genes: B4GALNT1
   Evidence: PMID 1601877, 8702839
   MetaNetX MNXR99976

97. Beta-Galactosidase, Lysosomal
   H2O + Ganglioside Gm1 => galactose + GM2  (lysosome)
   Genes: CTSA or GALNS or GLB1 or GM2A or PSAP or NEU1

98. Hexosaminidase A, Lysosomal
   GM2 + H2O => GM3 + N-acetylgalactosamine  (lysosome)
   Genes: HEXB and GM2A and HEXA

99. Sialidase, Lysosomal (Neu1)
   GM3 + H2O => N-acetylneuraminate + Galactosyl Glucosyl Ceramide  (lysosome)
   Genes: CTSA and GALNS and GLB1 and NEU1

100. Beta-Galactosidase, Lysosomal
   H2O + GA1 => galactose + GA2  (lysosome)
   Genes: CTSA or GALNS or GLB1 or GM2A or PSAP or NEU1

101. Hexosaminidase A;Lysosomal Or Hexosaminidase B;Lysosomal
   H2O + GA2 => N-acetylgalactosamine + Galactosyl Glucosyl Ceramide  (lysosome)
   Genes: (HEXB and GM2A and HEXA) or (HEXB and GM2A)

102. Beta-Galactosidase, Lysosomal
   H2O + GD1b => galactose + GD2  (lysosome)
   Genes: GLB1

103. Hexosaminidase A, Lysosomal
   H2O + GD2 => N-acetylgalactosamine + GD3  (lysosome)
   Genes: HEXB and HEXA

104. Beta-Galactosidase Lysosomal
   H2O + GM1alpha => galactose + GM2alpha  (lysosome)
   Genes: GLB1

105. Alpha-Galactosidase, Lysosomal
   globotriaosylceramide + H2O => galactose + Galactosyl Glucosyl Ceramide  (lysosome)
   Genes: GLA and PSAP

106. Sialidase, Cytosol (Neu2)
   GD1a + H2O => N-acetylneuraminate + Ganglioside Gm1  (cytosol)
   Genes: NEU2

107. Sialidase, Cytosol (Neu2)
   H2O + Ganglioside Gm1 => GA1 + N-acetylneuraminate  (cytosol)
   Genes: NEU2

108. Sialidase, Cytosol (Neu2)
   GD1b + H2O => N-acetylneuraminate + Ganglioside Gm1  (cytosol)
   Genes: NEU2

109. Sialidase, Plasma Membrane (Neu3)
   GD1c + H2O => N-acetylneuraminate + GM1b  (extracellular)

110. Sialidase, Plasma Membrane (Neu3)
   H2O + GM1b => N-acetylneuraminate + GA1  (extracellular)
   Genes: NEU3

111. Sialidase, Plasma Membrane (Neu3)
   H2O + GD1a => N-acetylneuraminate + Ganglioside Gm1  (extracellular)
   Genes: NEU3

112. Sialidase, Plasma Membrane (Neu3)
   GQ1b + H2O => N-acetylneuraminate + GT1b  (extracellular)
   Genes: NEU3

113. Sialidase, Plasma Membrane (Neu3)
   H2O + GT1b => N-acetylneuraminate + GD1b  (extracellular)
   Genes: NEU3

114. Sialidase, Plasma Membrane (Neu3)
   H2O + GD1b => N-acetylneuraminate + Ganglioside Gm1  (extracellular)
   Genes: NEU3

115. Sialidase, Plasma Membrane (Neu3)
   H2O + GD2 => GM2 + N-acetylneuraminate  (extracellular)
   Genes: NEU3

116. Hexosaminidase A, Plasma Membrane
   H2O + GM2 => N-acetylgalactosamine + GM3  (extracellular)
   Genes: HEXB and GM2A and HEXA

117. Sialidase, Plasma Membrane (Neu3)
   H2O + GM3 => N-acetylneuraminate + Galactosyl Glucosyl Ceramide  (extracellular)
   Genes: NEU3

118. Beta-Galactosidase, Plasma Membrane
   H2O + Galactosyl Glucosyl Ceramide => galactose + glucosylceramide pool  (extracellular)
   Genes: GLB1

119. MAR00766, EC 3.2.1.23
   galactose + glucosylceramide pool => H2O + LacCer pool  (extracellular)
   Genes: LCT or GLB1L or GLB1
   Evidence: PMID 12133002, 4475632, 5810070

120. Beta-Glucosidase, Plasma Membrane (Gba2)
   glucosylceramide pool + H2O => glucose + ceramide pool  (extracellular)
   Genes: GBA2

121. Sphingomyelin Synthase 2
   PC-LD pool + ceramide pool => SM pool + 1,2-diacylglycerol-LD-PC pool  (extracellular)
   Genes: SGMS2

122. Alpha-N-Acetylneuraminate Alpha-2, 8-Sialyltransferase
   GM3 + CMP-N-acetylneuraminate => CMP + H+ + GD3  (extracellular)
   Genes: ST8SIA4

123. Sialidase, Plasma Membrane (Neu3)
   H2O + GD3 => N-acetylneuraminate + GM3  (extracellular)
   Genes: NEU3

124. Sialidase, Nucleus (Neu3 Or Neu1)
   H2O + GD1a => N-acetylneuraminate + Ganglioside Gm1  (nucleus)
   Genes: NEU3 or NEU1

125. Sphingosine Kinase 2
   ATP + sphingosine => ADP + H+ + sphingosine-1-phosphate  (nucleus)
   Genes: SPHK2

126. Sphingosine Kinase 2
   ATP + sphinganine => ADP + H+ + sphinganine-1-phosphate  (nucleus)
   Genes: SPHK2

127. acyl-CoA:sphingosine N-acyltransferase, EC 3.5.1.23
   ceramide pool + CoA + H+ => sphingosine + acyl-CoA pool  (Golgi apparatus)
   Genes: ASAH1 or ACER1 or ACER2 or ASAH2
   Evidence: PMID 16940153
   Rhea 23768; KEGG R01496; MetaNetX MNXR124941

128. ceramide:phosphatidylcholine cholinephosphotransferase, EC 2.7.8.27
   ceramide pool + PC-LD pool => SM pool + 1,2-diacylglycerol-LD-PC pool  (Golgi apparatus)
   Genes: SGMS2 or SGMS1
   Evidence: PMID 17449912, 14976195, 14685263, 4339164, 4817756
   Rhea 18765; KEGG R08969; MetaNetX MNXR124952

129. Sphingomyelin cholinephosphohydrolase, EC 3.1.4.12
   H2O + SM pool => ceramide pool + H+ + phosphocholine  (Golgi apparatus)
   Genes: SMPD3
   Rhea 19253; KEGG R02541; MetaNetX MNXR104449

130. Sphingomyelin Synthase
   ceramide pool + PC-LD pool => SM pool + 1,2-diacylglycerol-LD-PC pool  (nucleus)

131. Neutral Sphingomyelinase
   H2O + SM pool => H+ + ceramide pool + phosphocholine  (nucleus)
   Genes: SMPD3

Subsystem: Sphingolipid metabolism